One subsystem of MAGs_co_1366 (ParkinsonLab/ChickenGIT_modeling), a genome-scale metabolic model of an organism or community that the file does not name: 10 reactions and 3 genes.

1. Ethanol:NADP+ oxidoreductase, EC 1.1.1.2
   NADP + Ethanol ⇌ H+ + Acetaldehyde + NADPH  (cytosol)
   Genes: MAGs_co_1366_fna122_2921_366
   KEGG R00746; MetaNetX MNXR95726

2. Glycerol:NADP+ oxidoreductase, EC 1.1.1.2
   NADP + Glycerol ⇌ H+ + NADPH + D-Glyceraldehyde  (cytosol)
   Genes: MAGs_co_1366_fna122_2921_366 or MAGs_co_1366_fna19_3666_4586
   KEGG R01041; MetaNetX MNXR95711

3. butanal:NAD+ oxidoreductase (CoA-acylating), EC 1.2.1.57
   NAD + CoA + Butanal ⇌ H+ + NADH + Butyryl-CoA  (cytosol)
   Genes: MAGs_co_1366_fna122_2939_375
   KEGG R01172; MetaNetX MNXR96320

4. butanal:NADP+ oxidoreductase (CoA-acylating), EC 1.2.1.57
   NADP + CoA + Butanal ⇌ H+ + NADPH + Butyryl-CoA  (cytosol)
   Genes: MAGs_co_1366_fna122_2939_375
   KEGG R01173; MetaNetX MNXR106851

5. indole-3-ethanol:NADP+ oxidoreductase, EC 1.1.1.2
   NADP + Tryptophol ⇌ H+ + NADPH + Indoleacetaldehyde  (cytosol)
   Genes: MAGs_co_1366_fna122_2921_366
   KEGG R02680; MetaNetX MNXR107662

6. (S)-3-Hydroxybutanoyl-CoA hydro-lyase, EC 4.2.1.55
   (S)-3-Hydroxybutyryl-CoA ⇌ H2O + Crotonyl-CoA  (cytosol)
   KEGG R03026; MetaNetX MNXR97883

7. (3R)-3-Hydroxybutanoyl-CoA hydro-lyase, EC 4.2.1.55
   (R)-3-Hydroxybutanoyl-CoA ⇌ H2O + Crotonyl-CoA  (cytosol)
   KEGG R03027; MetaNetX MNXR107898

8. rxn03874, EC 4.2.1.55
   H2O + H+ + Crotonyl-CoA ⇌ 3-Hydroxybutanoyl-CoA  (cytosol)
   KEGG R05595; MetaNetX MNXR109706

9. 6-Hydroxyhexanoate:NADP+ oxidoreductase, EC 1.1.1.2
   NADP + 6-Hydroxyhexanoate ⇌ H+ + NADPH + 6-Oxohexanoate  (cytosol)
   Genes: MAGs_co_1366_fna122_2921_366
   KEGG R05231; MetaNetX MNXR109407

10. pyruvate ferredoxin oxidoreductase, EC 1.2.7.1
   H+ + Acetyl-CoA + CO2 + 2 Reducedferredoxin ⇌ Pyruvate + CoA + 2 Oxidizedferredoxin  (cytosol)

Genes: MAGs_co_1366_fna122_2921_366, MAGs_co_1366_fna19_3666_4586, MAGs_co_1366_fna122_2939_375

Subsystem: pyruvate fermentation to butanol I